Transport in Rhizobium gallicum bv. gallicum R602sp
Subsystem of KBase model GCF_000816845.1, a genome-scale metabolic model of Rhizobium gallicum bv. gallicum R602sp. It holds 59 reactions and 151 genes.
The model file names no subsystems; reactions are grouped by the subsystem or pathway that their identifiers have in BiGG, VMH, KEGG or MetaCyc, so a group may be only a fragment of its pathway.

1. Transport of dicarboxylates, extracellular, EC 2.A.56.-.-
   H+ [extracellular space] + Fumarate [extracellular space] <-> H+ [cytosol] + Fumarate [cytosol]
   Genes: (RGR602_RS14960 and RGR602_RS24520 and RGR602_RS20830 and RGR602_RS32510 and RGR602_RS15020 and RGR602_RS33920 and RGR602_RS20215) or RGR602_RS30415

2. Transport of succinate, extracellular, EC 2.A.56.-.-
   Succinate [extracellular space] + H+ [extracellular space] <-> Succinate [cytosol] + H+ [cytosol]
   Genes: (RGR602_RS14960 and RGR602_RS24520 and RGR602_RS20830 and RGR602_RS32510 and RGR602_RS15020 and RGR602_RS33920 and RGR602_RS20215) or RGR602_RS30415

3. L-methionine R-oxide transport via ABC system
   H2O [cytosol] + ATP [cytosol] + L-methionine R-oxide [extracellular space] -> ADP [cytosol] + Phosphate [cytosol] + H+ [cytosol] + L-methionine R-oxide [cytosol]
   Genes: RGR602_RS17645 and RGR602_RS24220 and RGR602_RS17640 and RGR602_RS24180 and RGR602_RS24190 and RGR602_RS24210

4. Lead (Pb+2) ABC transporter
   H2O [cytosol] + ATP [cytosol] + Pb [cytosol] -> ADP [cytosol] + Phosphate [cytosol] + H+ [cytosol] + Pb [extracellular space]
   Genes: RGR602_RS29115 and RGR602_RS11425 and RGR602_RS16660

5. oligopeptide-transporting ATPase, EC 3.6.3.23, 3.A.1.5.-
   H2O [cytosol] + ATP [cytosol] + L-alanylglycine [extracellular space] -> ADP [cytosol] + Phosphate [cytosol] + H+ [cytosol] + L-alanylglycine [cytosol]
   Genes: (RGR602_RS23475 and RGR602_RS00345 and RGR602_RS22555 and RGR602_RS14935 and RGR602_RS13470 and RGR602_RS22670 and RGR602_RS34510 and RGR602_RS26885) or (RGR602_RS24255 and RGR602_RS03255 and RGR602_RS00975 and RGR602_RS13460) or (RGR602_RS22550 and RGR602_RS23480 and RGR602_RS28165 and RGR602_RS27415 and RGR602_RS13465 and RGR602_RS14930 and RGR602_RS34515 and RGR602_RS22665 and RGR602_RS25265) or (RGR602_RS28150 and RGR602_RS28305 and RGR602_RS30395 and RGR602_RS03910 and RGR602_RS25250 and RGR602_RS24380 and RGR602_RS23495 and RGR602_RS26735 and RGR602_RS01185 and RGR602_RS19705) or (RGR602_RS13450 and RGR602_RS22650 and RGR602_RS22905 and RGR602_RS22535 and RGR602_RS03245)

6. Dipeptide transport via ABC system (ala-thr), EC 3.A.1.5.-
   H2O [cytosol] + ATP [cytosol] + ala-L-Thr-L [extracellular space] -> ADP [cytosol] + Phosphate [cytosol] + H+ [cytosol] + ala-L-Thr-L [cytosol]
   Genes: (RGR602_RS23475 and RGR602_RS00345 and RGR602_RS22555 and RGR602_RS14935 and RGR602_RS13470 and RGR602_RS22670 and RGR602_RS34510 and RGR602_RS26885) or (RGR602_RS24255 and RGR602_RS03255 and RGR602_RS00975 and RGR602_RS13460) or (RGR602_RS22550 and RGR602_RS23480 and RGR602_RS28165 and RGR602_RS13465 and RGR602_RS27415 and RGR602_RS14930 and RGR602_RS34515 and RGR602_RS22665 and RGR602_RS25265) or (RGR602_RS28150 and RGR602_RS28305 and RGR602_RS30395 and RGR602_RS03910 and RGR602_RS25250 and RGR602_RS23495 and RGR602_RS24380 and RGR602_RS26735 and RGR602_RS01185 and RGR602_RS19705) or (RGR602_RS13450 and RGR602_RS22650 and RGR602_RS22905 and RGR602_RS22535 and RGR602_RS03245)

7. phosphate ABC transporter permease protein
   PPi [cytosol] + H+ [cytosol] -> PPi [extracellular space] + H+ [extracellular space]
   Genes: RGR602_RS04270 and RGR602_RS23830

8. Dipeptide transport via ABC system (ala-glu), EC 3.A.1.5.-
   H2O [cytosol] + ATP [cytosol] + ala-L-glu-L [extracellular space] -> ADP [cytosol] + Phosphate [cytosol] + H+ [cytosol] + ala-L-glu-L [cytosol]
   Genes: (RGR602_RS23475 and RGR602_RS26885 and RGR602_RS00345 and RGR602_RS22555 and RGR602_RS13470 and RGR602_RS14935 and RGR602_RS22670 and RGR602_RS34510) or (RGR602_RS24255 and RGR602_RS03255 and RGR602_RS00975 and RGR602_RS13460) or (RGR602_RS22550 and RGR602_RS23480 and RGR602_RS28165 and RGR602_RS27415 and RGR602_RS13465 and RGR602_RS14930 and RGR602_RS34515 and RGR602_RS22665 and RGR602_RS25265) or (RGR602_RS28150 and RGR602_RS28305 and RGR602_RS30395 and RGR602_RS03910 and RGR602_RS25250 and RGR602_RS24380 and RGR602_RS23495 and RGR602_RS26735 and RGR602_RS01185 and RGR602_RS19705) or (RGR602_RS13450 and RGR602_RS22650 and RGR602_RS22905 and RGR602_RS22535 and RGR602_RS03245)

9. salicin transport via PEP:Pyr PTS
   Phosphoenolpyruvate [cytosol] + Salicin [extracellular space] <-> Pyruvate [cytosol] + Salicin-6P [cytosol]
   Genes: RGR602_RS28580

10. ATP phosphohydrolase (disaccharide-importing), EC 3.6.3.18
   H2O [cytosol] + ATP [cytosol] + LACT [extracellular space] -> ADP [cytosol] + Phosphate [cytosol] + H+ [cytosol] + LACT [cytosol]
   Genes: RGR602_RS30365 and RGR602_RS30360 and RGR602_RS30355

11. oligopeptide-transporting ATPase, EC 3.6.3.23, 3.A.1.5.-
   H2O [cytosol] + ATP [cytosol] + Cys-Gly [extracellular space] -> ADP [cytosol] + Phosphate [cytosol] + H+ [cytosol] + Cys-Gly [cytosol]
   Genes: (RGR602_RS23475 and RGR602_RS26885 and RGR602_RS00345 and RGR602_RS22555 and RGR602_RS13470 and RGR602_RS14935 and RGR602_RS22670 and RGR602_RS34510) or (RGR602_RS24255 and RGR602_RS13460 and RGR602_RS03255 and RGR602_RS00975) or (RGR602_RS22550 and RGR602_RS23480 and RGR602_RS28165 and RGR602_RS27415 and RGR602_RS13465 and RGR602_RS14930 and RGR602_RS34515 and RGR602_RS22665 and RGR602_RS25265) or (RGR602_RS28150 and RGR602_RS28305 and RGR602_RS30395 and RGR602_RS03910 and RGR602_RS25250 and RGR602_RS23495 and RGR602_RS24380 and RGR602_RS26735 and RGR602_RS01185 and RGR602_RS19705) or (RGR602_RS13450 and RGR602_RS22650 and RGR602_RS22905 and RGR602_RS22535 and RGR602_RS03245)

12. Ammonia transport via diffusion
   NH3 [extracellular space] <-> NH3 [cytosol]
   Genes: RGR602_RS19290

13. hexanesulfonate transport via ABC system
   H2O [cytosol] + ATP [cytosol] + hexanesulfonate [extracellular space] -> ADP [cytosol] + Phosphate [cytosol] + H+ [cytosol] + hexanesulfonate [cytosol]
   Genes: RGR602_RS34725 and RGR602_RS10765 and RGR602_RS24165 and RGR602_RS10750 and RGR602_RS24160 and RGR602_RS34715 and RGR602_RS34720 and RGR602_RS34710 and RGR602_RS24555 and RGR602_RS10755

14. oligopeptide-transporting ATPase, EC 3.6.3.23, 3.A.1.5.-
   H2O [cytosol] + ATP [cytosol] + Gly-Met [extracellular space] -> ADP [cytosol] + Phosphate [cytosol] + H+ [cytosol] + Gly-Met [cytosol]
   Genes: (RGR602_RS23475 and RGR602_RS00345 and RGR602_RS22555 and RGR602_RS14935 and RGR602_RS13470 and RGR602_RS22670 and RGR602_RS34510 and RGR602_RS26885) or (RGR602_RS24255 and RGR602_RS03255 and RGR602_RS00975 and RGR602_RS13460) or (RGR602_RS22550 and RGR602_RS23480 and RGR602_RS28165 and RGR602_RS13465 and RGR602_RS27415 and RGR602_RS14930 and RGR602_RS34515 and RGR602_RS22665 and RGR602_RS25265) or (RGR602_RS28150 and RGR602_RS28305 and RGR602_RS30395 and RGR602_RS03910 and RGR602_RS25250 and RGR602_RS24380 and RGR602_RS23495 and RGR602_RS26735 and RGR602_RS01185 and RGR602_RS19705) or (RGR602_RS13450 and RGR602_RS22650 and RGR602_RS22905 and RGR602_RS22535 and RGR602_RS03245)

15. cytochrome oxidase bo3 (ubiquinol-8: 2.5 protons)
   0.5 O2 [cytosol] + 2.5 H+ [cytosol] + Ubiquinol-8 [cytosol] -> H2O [cytosol] + 2.5 H+ [extracellular space] + Ubiquinone-8 [cytosol]
   Genes: RGR602_RS27365 or RGR602_RS27355 or RGR602_RS27350 or RGR602_RS27360 or (RGR602_RS29260 and RGR602_RS29255) or RGR602_RS18940 or (RGR602_RS13180 and RGR602_RS13175) or (RGR602_RS29245 and RGR602_RS29250)

16. oligopeptide-transporting ATPase, EC 3.6.3.23, 3.A.1.5.-
   H2O [cytosol] + ATP [cytosol] + ala-L-asp-L [extracellular space] -> ADP [cytosol] + Phosphate [cytosol] + H+ [cytosol] + ala-L-asp-L [cytosol]
   Genes: (RGR602_RS23475 and RGR602_RS26885 and RGR602_RS00345 and RGR602_RS13470 and RGR602_RS22555 and RGR602_RS14935 and RGR602_RS22670 and RGR602_RS34510) or (RGR602_RS24255 and RGR602_RS03255 and RGR602_RS00975 and RGR602_RS13460) or (RGR602_RS22550 and RGR602_RS23480 and RGR602_RS28165 and RGR602_RS27415 and RGR602_RS13465 and RGR602_RS14930 and RGR602_RS34515 and RGR602_RS22665 and RGR602_RS25265) or (RGR602_RS28150 and RGR602_RS28305 and RGR602_RS30395 and RGR602_RS03910 and RGR602_RS25250 and RGR602_RS23495 and RGR602_RS24380 and RGR602_RS26735 and RGR602_RS01185 and RGR602_RS19705) or (RGR602_RS13450 and RGR602_RS22650 and RGR602_RS22905 and RGR602_RS22535 and RGR602_RS03245)

17. Gly-Phe ABC transporters, EC 3.A.1.5.-
   H2O [cytosol] + ATP [cytosol] + Gly-Phe [extracellular space] -> ADP [cytosol] + Phosphate [cytosol] + H+ [cytosol] + Gly-Phe [cytosol]
   Genes: (RGR602_RS23475 and RGR602_RS26885 and RGR602_RS00345 and RGR602_RS22555 and RGR602_RS13470 and RGR602_RS14935 and RGR602_RS22670 and RGR602_RS34510) or (RGR602_RS00975 and RGR602_RS13460 and RGR602_RS24255 and RGR602_RS03255) or (RGR602_RS22550 and RGR602_RS23480 and RGR602_RS28165 and RGR602_RS13465 and RGR602_RS27415 and RGR602_RS14930 and RGR602_RS34515 and RGR602_RS22665 and RGR602_RS25265) or (RGR602_RS28150 and RGR602_RS28305 and RGR602_RS30395 and RGR602_RS03910 and RGR602_RS25250 and RGR602_RS23495 and RGR602_RS24380 and RGR602_RS26735 and RGR602_RS01185 and RGR602_RS19705) or (RGR602_RS13450 and RGR602_RS22650 and RGR602_RS22905 and RGR602_RS22535 and RGR602_RS03245)

18. ferrichrome transport via ABC system
   H2O [cytosol] + ATP [cytosol] + Ferrichrome [extracellular space] -> ADP [cytosol] + Phosphate [cytosol] + H+ [cytosol] + Ferrichrome [cytosol]
   Genes: RGR602_RS30495 and RGR602_RS30485 and RGR602_RS30500 and RGR602_RS30695

19. Gly-Cys ABC transporters, EC 3.A.1.5.-
   H2O [cytosol] + ATP [cytosol] + Gly-Cys [extracellular space] -> ADP [cytosol] + Phosphate [cytosol] + H+ [cytosol] + Gly-Cys [cytosol]
   Genes: (RGR602_RS23475 and RGR602_RS26885 and RGR602_RS00345 and RGR602_RS13470 and RGR602_RS22555 and RGR602_RS14935 and RGR602_RS22670 and RGR602_RS34510) or (RGR602_RS24255 and RGR602_RS13460 and RGR602_RS03255 and RGR602_RS00975) or (RGR602_RS22550 and RGR602_RS23480 and RGR602_RS28165 and RGR602_RS27415 and RGR602_RS13465 and RGR602_RS14930 and RGR602_RS34515 and RGR602_RS22665 and RGR602_RS25265) or (RGR602_RS28150 and RGR602_RS28305 and RGR602_RS30395 and RGR602_RS03910 and RGR602_RS25250 and RGR602_RS24380 and RGR602_RS23495 and RGR602_RS26735 and RGR602_RS01185 and RGR602_RS19705) or (RGR602_RS13450 and RGR602_RS22650 and RGR602_RS22905 and RGR602_RS22535 and RGR602_RS03245)

20. oligopeptide-transporting ATPase, EC 3.6.3.23, 3.A.1.5.-
   H2O [cytosol] + ATP [cytosol] + Gly-Gln [extracellular space] -> ADP [cytosol] + Phosphate [cytosol] + H+ [cytosol] + Gly-Gln [cytosol]
   Genes: (RGR602_RS23475 and RGR602_RS26885 and RGR602_RS00345 and RGR602_RS13470 and RGR602_RS22555 and RGR602_RS14935 and RGR602_RS22670 and RGR602_RS34510) or (RGR602_RS24255 and RGR602_RS13460 and RGR602_RS03255 and RGR602_RS00975) or (RGR602_RS22550 and RGR602_RS23480 and RGR602_RS28165 and RGR602_RS13465 and RGR602_RS27415 and RGR602_RS14930 and RGR602_RS34515 and RGR602_RS22665 and RGR602_RS25265) or (RGR602_RS28150 and RGR602_RS28305 and RGR602_RS30395 and RGR602_RS03910 and RGR602_RS25250 and RGR602_RS24380 and RGR602_RS23495 and RGR602_RS26735 and RGR602_RS01185 and RGR602_RS19705) or (RGR602_RS13450 and RGR602_RS22650 and RGR602_RS22905 and RGR602_RS22535 and RGR602_RS03245)

21. iron (III) dicitrate transport via ABC system
   H2O [cytosol] + ATP [cytosol] + 2 Citrate [extracellular space] + fe3 [extracellular space] -> ADP [cytosol] + Phosphate [cytosol] + H+ [cytosol] + 2 Citrate [cytosol] + fe3 [cytosol]
   Genes: RGR602_RS30225 or RGR602_RS30230

22. monosaccharide-transporting ATPase, EC 3.6.3.17
   H2O [cytosol] + ATP [cytosol] + Thyminose [extracellular space] -> ADP [cytosol] + Phosphate [cytosol] + H+ [cytosol] + Thyminose [cytosol]
   Genes: RGR602_RS25980 and RGR602_RS20730 and RGR602_RS25425 and RGR602_RS26290 and RGR602_RS26610 and RGR602_RS25555 and RGR602_RS20455 and RGR602_RS25400 and RGR602_RS30660 and RGR602_RS32055 and RGR602_RS30690 and RGR602_RS20610 and RGR602_RS20720 and RGR602_RS20395 and RGR602_RS24110 and RGR602_RS30435 and RGR602_RS24610 and RGR602_RS25975 and RGR602_RS24125 and RGR602_RS32635 and RGR602_RS25560 and RGR602_RS34600 and RGR602_RS32045 and RGR602_RS20620 and RGR602_RS24660 and RGR602_RS32620 and RGR602_RS24105 and RGR602_RS20460 and RGR602_RS24535 and RGR602_RS20555 and RGR602_RS25985 and RGR602_RS26285 and RGR602_RS25330 and RGR602_RS25405 and RGR602_RS30185 and RGR602_RS26605 and RGR602_RS20560 and RGR602_RS32630 and RGR602_RS20645

23. Inorganic phosphate transporter, EC 2.A.20.-.-
   Phosphate [cytosol] + H+ [cytosol] -> Phosphate [extracellular space] + H+ [extracellular space]
   Genes: RGR602_RS04270 and RGR602_RS23830

24. ZN2t4
   Zn2+ [cytosol] + H+ [extracellular space] + K+ [extracellular space] <-> Zn2+ [extracellular space] + H+ [cytosol] + K+ [cytosol]
   Genes: RGR602_RS05665

25. Gly-Try ABC transporters, EC 3.A.1.5.-
   H2O [cytosol] + ATP [cytosol] + Gly-Tyr [extracellular space] -> ADP [cytosol] + Phosphate [cytosol] + H+ [cytosol] + Gly-Tyr [cytosol]
   Genes: (RGR602_RS23475 and RGR602_RS00345 and RGR602_RS13470 and RGR602_RS14935 and RGR602_RS22555 and RGR602_RS22670 and RGR602_RS34510 and RGR602_RS26885) or (RGR602_RS24255 and RGR602_RS03255 and RGR602_RS00975 and RGR602_RS13460) or (RGR602_RS22550 and RGR602_RS23480 and RGR602_RS28165 and RGR602_RS27415 and RGR602_RS13465 and RGR602_RS14930 and RGR602_RS34515 and RGR602_RS22665 and RGR602_RS25265) or (RGR602_RS28150 and RGR602_RS28305 and RGR602_RS30395 and RGR602_RS03910 and RGR602_RS25250 and RGR602_RS23495 and RGR602_RS24380 and RGR602_RS26735 and RGR602_RS01185 and RGR602_RS19705) or (RGR602_RS13450 and RGR602_RS22650 and RGR602_RS22905 and RGR602_RS22535 and RGR602_RS03245)

26. Proton sodium antiport
   H+ [cytosol] + Na+ [extracellular space] <-> H+ [extracellular space] + Na+ [cytosol]
   Genes: (RGR602_RS26770 and RGR602_RS16920) or (RGR602_RS26770 and RGR602_RS16920)

27. cobalt transport in/out via permease (no H+)
   Co2+ [cytosol] <-> Co2+ [extracellular space]
   Genes: RGR602_RS14265 and RGR602_RS04550 and RGR602_RS04775

28. L-methionine S-oxide transport via ABC system
   H2O [cytosol] + ATP [cytosol] + L-Methionine S-oxide [extracellular space] -> ADP [cytosol] + Phosphate [cytosol] + H+ [cytosol] + L-Methionine S-oxide [cytosol]
   Genes: RGR602_RS17645 and RGR602_RS24220 and RGR602_RS17640 and RGR602_RS24180 and RGR602_RS24190 and RGR602_RS24210

29. chlorideion transport out via diffusion
   Cl- [cytosol] <-> Cl- [extracellular space]
   Genes: RGR602_RS11230

30. oligopeptide-transporting ATPase, EC 3.6.3.23, 3.A.1.5.-
   H2O [cytosol] + ATP [cytosol] + Ala-Leu [extracellular space] -> ADP [cytosol] + Phosphate [cytosol] + H+ [cytosol] + Ala-Leu [cytosol]
   Genes: (RGR602_RS23475 and RGR602_RS00345 and RGR602_RS13470 and RGR602_RS14935 and RGR602_RS22555 and RGR602_RS22670 and RGR602_RS34510 and RGR602_RS26885) or (RGR602_RS00975 and RGR602_RS03255 and RGR602_RS24255 and RGR602_RS13460) or (RGR602_RS22550 and RGR602_RS23480 and RGR602_RS28165 and RGR602_RS27415 and RGR602_RS13465 and RGR602_RS14930 and RGR602_RS34515 and RGR602_RS22665 and RGR602_RS25265) or (RGR602_RS28150 and RGR602_RS28305 and RGR602_RS30395 and RGR602_RS03910 and RGR602_RS25250 and RGR602_RS24380 and RGR602_RS23495 and RGR602_RS26735 and RGR602_RS01185 and RGR602_RS19705) or (RGR602_RS13450 and RGR602_RS22650 and RGR602_RS22905 and RGR602_RS22535 and RGR602_RS03245)

31. nitrate-transporting ATPase, EC 3.6.3.26, 7.3.2.e
   H2O [cytosol] + ATP [cytosol] + Nitrate [extracellular space] -> ADP [cytosol] + Phosphate [cytosol] + H+ [cytosol] + Nitrate [cytosol]
   Genes: RGR602_RS24155 and RGR602_RS34300

32. nitrate transport in via proton symport
   H+ [extracellular space] + Nitrate [extracellular space] <-> H+ [cytosol] + Nitrate [cytosol]
   Genes: RGR602_RS30320 and RGR602_RS19665

33. cadminum transport out via antiport
   H+ [extracellular space] + K+ [extracellular space] + Cd2+ [cytosol] <-> H+ [cytosol] + K+ [cytosol] + Cd2+ [extracellular space]
   Genes: RGR602_RS05665

34. cysteate transport via ABC system
   H2O [cytosol] + ATP [cytosol] + L-Cysteate [extracellular space] -> ADP [cytosol] + Phosphate [cytosol] + H+ [cytosol] + L-Cysteate [cytosol]
   Genes: RGR602_RS34725 and RGR602_RS10765 and RGR602_RS24165 and RGR602_RS10750 and RGR602_RS24160 and RGR602_RS34715 and RGR602_RS34720 and RGR602_RS34710 and RGR602_RS24555 and RGR602_RS10755

35. oligopeptide-transporting ATPase, EC 3.6.3.23
   H2O [cytosol] + ATP [cytosol] + gly-asp-L [extracellular space] -> ADP [cytosol] + Phosphate [cytosol] + H+ [cytosol] + gly-asp-L [cytosol]
   Genes: (RGR602_RS23475 and RGR602_RS26885 and RGR602_RS00345 and RGR602_RS13470 and RGR602_RS22555 and RGR602_RS14935 and RGR602_RS22670 and RGR602_RS34510) or (RGR602_RS24255 and RGR602_RS13460 and RGR602_RS03255 and RGR602_RS00975) or (RGR602_RS22550 and RGR602_RS23480 and RGR602_RS28165 and RGR602_RS27415 and RGR602_RS13465 and RGR602_RS14930 and RGR602_RS34515 and RGR602_RS22665 and RGR602_RS25265) or (RGR602_RS28150 and RGR602_RS28305 and RGR602_RS30395 and RGR602_RS03910 and RGR602_RS25250 and RGR602_RS23495 and RGR602_RS24380 and RGR602_RS26735 and RGR602_RS01185 and RGR602_RS19705) or (RGR602_RS13450 and RGR602_RS22650 and RGR602_RS22905 and RGR602_RS22535 and RGR602_RS03245)

36. Fe(III)dicitrate-ABC transport, EC 3.6.3.34, 7.2.2.r
   H2O [cytosol] + ATP [cytosol] + Fe(III)dicitrate [extracellular space] -> ADP [cytosol] + Phosphate [cytosol] + H+ [cytosol] + Fe(III)dicitrate [cytosol]
   Genes: RGR602_RS30225

37. MOPS transport via ABC system
   H2O [cytosol] + ATP [cytosol] + MOPS [extracellular space] -> ADP [cytosol] + Phosphate [cytosol] + H+ [cytosol] + MOPS [cytosol]
   Genes: RGR602_RS34725 and RGR602_RS10765 and RGR602_RS24165 and RGR602_RS10750 and RGR602_RS24160 and RGR602_RS34715 and RGR602_RS34720 and RGR602_RS34710 and RGR602_RS24555 and RGR602_RS10755

38. Dipeptide transport via ABC system (gly-pro-L), EC 3.A.1.5.-
   H2O [cytosol] + ATP [cytosol] + gly-pro-L [extracellular space] -> ADP [cytosol] + Phosphate [cytosol] + H+ [cytosol] + gly-pro-L [cytosol]
   Genes: (RGR602_RS23475 and RGR602_RS00345 and RGR602_RS13470 and RGR602_RS14935 and RGR602_RS22555 and RGR602_RS22670 and RGR602_RS34510 and RGR602_RS26885) or (RGR602_RS00975 and RGR602_RS03255 and RGR602_RS24255 and RGR602_RS13460) or (RGR602_RS22550 and RGR602_RS23480 and RGR602_RS28165 and RGR602_RS27415 and RGR602_RS13465 and RGR602_RS14930 and RGR602_RS34515 and RGR602_RS22665 and RGR602_RS25265) or (RGR602_RS28150 and RGR602_RS28305 and RGR602_RS30395 and RGR602_RS03910 and RGR602_RS25250 and RGR602_RS24380 and RGR602_RS23495 and RGR602_RS26735 and RGR602_RS01185 and RGR602_RS19705) or (RGR602_RS13450 and RGR602_RS22650 and RGR602_RS22905 and RGR602_RS22535 and RGR602_RS03245)

39. sulfate transport in via proton symport, EC 2.A.53.-.-
   Sulfate [extracellular space] + H+ [extracellular space] <-> Sulfate [cytosol] + H+ [cytosol]
   Genes: RGR602_RS33445 and RGR602_RS15795 and RGR602_RS23250

40. cytochrome-c oxidase (H+/e- = 2), EC 1.9.3.1
   0.5 O2 [cytosol] + 6 H+ [cytosol] + 2 Cytochrome c2+ [cytosol] <-> H2O [cytosol] + 4 H+ [extracellular space] + 2 Cytochrome c3+ [cytosol]
   Genes: RGR602_RS04945 and RGR602_RS17495 and RGR602_RS04940 and RGR602_RS04965

41. D-ribose transport out via ABC system, EC 3.A.1.2.-
   H2O [cytosol] + ATP [cytosol] + D-Ribose [cytosol] -> ADP [cytosol] + Phosphate [cytosol] + H+ [cytosol] + D-Ribose [extracellular space]
   Genes: RGR602_RS25980 and RGR602_RS20730 and RGR602_RS25425 and RGR602_RS26290 and RGR602_RS26610 and RGR602_RS25555 and RGR602_RS20455 and RGR602_RS25400 and RGR602_RS30660 and RGR602_RS32055 and RGR602_RS30690 and RGR602_RS20610 and RGR602_RS20720 and RGR602_RS20395 and RGR602_RS24110 and RGR602_RS30435 and RGR602_RS24610 and RGR602_RS25975 and RGR602_RS24125 and RGR602_RS32635 and RGR602_RS25560 and RGR602_RS34600 and RGR602_RS32045 and RGR602_RS20620 and RGR602_RS24660 and RGR602_RS32620 and RGR602_RS24105 and RGR602_RS20460 and RGR602_RS24535 and RGR602_RS20555 and RGR602_RS25985 and RGR602_RS26285 and RGR602_RS25330 and RGR602_RS25405 and RGR602_RS30185 and RGR602_RS26605 and RGR602_RS20560 and RGR602_RS32630 and RGR602_RS20645

42. Gly-Leu ABC transporters, EC 3.A.1.5.-
   H2O [cytosol] + ATP [cytosol] + Gly-Leu [extracellular space] -> ADP [cytosol] + Phosphate [cytosol] + H+ [cytosol] + Gly-Leu [cytosol]
   Genes: (RGR602_RS23475 and RGR602_RS00345 and RGR602_RS14935 and RGR602_RS22555 and RGR602_RS13470 and RGR602_RS22670 and RGR602_RS34510 and RGR602_RS26885) or (RGR602_RS00975 and RGR602_RS03255 and RGR602_RS24255 and RGR602_RS13460) or (RGR602_RS22550 and RGR602_RS23480 and RGR602_RS28165 and RGR602_RS27415 and RGR602_RS13465 and RGR602_RS14930 and RGR602_RS34515 and RGR602_RS22665 and RGR602_RS25265) or (RGR602_RS28150 and RGR602_RS28305 and RGR602_RS30395 and RGR602_RS03910 and RGR602_RS25250 and RGR602_RS23495 and RGR602_RS24380 and RGR602_RS26735 and RGR602_RS01185 and RGR602_RS19705) or (RGR602_RS13450 and RGR602_RS22650 and RGR602_RS22905 and RGR602_RS22535 and RGR602_RS03245)

43. Biotin ABC transporter
   H2O [cytosol] + ATP [cytosol] + BIOT [extracellular space] -> ADP [cytosol] + Phosphate [cytosol] + H+ [cytosol] + BIOT [cytosol]
   Genes: RGR602_RS04845

44. ABC-type manganese permease complex, EC 3.6.3.35, 3.A.1.15.-, 7.2.2.c
   H2O [cytosol] + ATP [cytosol] + Mn2+ [extracellular space] -> ADP [cytosol] + Phosphate [cytosol] + Mn2+ [cytosol] + H+ [cytosol]
   Genes: RGR602_RS33645 and RGR602_RS33655 and RGR602_RS33650 and RGR602_RS33660

45. O2 transport via diffusion
   O2 [extracellular space] <-> O2 [cytosol]

46. Dipeptide transport via ABC system (gly-glu)
   H2O [cytosol] + ATP [cytosol] + gly-glu-L [extracellular space] -> ADP [cytosol] + Phosphate [cytosol] + H+ [cytosol] + gly-glu-L [cytosol]
   Genes: (RGR602_RS23475 and RGR602_RS00345 and RGR602_RS13470 and RGR602_RS14935 and RGR602_RS22555 and RGR602_RS22670 and RGR602_RS34510 and RGR602_RS26885) or (RGR602_RS24255 and RGR602_RS03255 and RGR602_RS00975 and RGR602_RS13460) or (RGR602_RS22550 and RGR602_RS23480 and RGR602_RS28165 and RGR602_RS13465 and RGR602_RS27415 and RGR602_RS14930 and RGR602_RS34515 and RGR602_RS22665 and RGR602_RS25265) or (RGR602_RS28150 and RGR602_RS28305 and RGR602_RS30395 and RGR602_RS03910 and RGR602_RS25250 and RGR602_RS24380 and RGR602_RS23495 and RGR602_RS26735 and RGR602_RS01185 and RGR602_RS19705) or (RGR602_RS13450 and RGR602_RS22650 and RGR602_RS22905 and RGR602_RS22535 and RGR602_RS03245)

47. oligopeptide-transporting ATPase, EC 3.6.3.23, 3.A.1.5.-
   H2O [cytosol] + ATP [cytosol] + Ala-Gln [extracellular space] -> ADP [cytosol] + Phosphate [cytosol] + H+ [cytosol] + Ala-Gln [cytosol]
   Genes: (RGR602_RS23475 and RGR602_RS26885 and RGR602_RS00345 and RGR602_RS22555 and RGR602_RS13470 and RGR602_RS14935 and RGR602_RS22670 and RGR602_RS34510) or (RGR602_RS24255 and RGR602_RS03255 and RGR602_RS00975 and RGR602_RS13460) or (RGR602_RS22550 and RGR602_RS23480 and RGR602_RS28165 and RGR602_RS27415 and RGR602_RS13465 and RGR602_RS14930 and RGR602_RS34515 and RGR602_RS22665 and RGR602_RS25265) or (RGR602_RS28150 and RGR602_RS28305 and RGR602_RS30395 and RGR602_RS03910 and RGR602_RS25250 and RGR602_RS23495 and RGR602_RS24380 and RGR602_RS26735 and RGR602_RS01185 and RGR602_RS19705) or (RGR602_RS13450 and RGR602_RS22650 and RGR602_RS22905 and RGR602_RS22535 and RGR602_RS03245)

48. Dipeptide transport via ABC system (met-ala), EC 3.A.1.5.-
   H2O [cytosol] + ATP [cytosol] + met-L-ala-L [extracellular space] -> ADP [cytosol] + Phosphate [cytosol] + H+ [cytosol] + met-L-ala-L [cytosol]
   Genes: (RGR602_RS23475 and RGR602_RS00345 and RGR602_RS13470 and RGR602_RS14935 and RGR602_RS22555 and RGR602_RS22670 and RGR602_RS34510 and RGR602_RS26885) or (RGR602_RS00975 and RGR602_RS03255 and RGR602_RS24255 and RGR602_RS13460) or (RGR602_RS22550 and RGR602_RS23480 and RGR602_RS28165 and RGR602_RS27415 and RGR602_RS13465 and RGR602_RS14930 and RGR602_RS34515 and RGR602_RS22665 and RGR602_RS25265) or (RGR602_RS28150 and RGR602_RS28305 and RGR602_RS30395 and RGR602_RS03910 and RGR602_RS25250 and RGR602_RS23495 and RGR602_RS24380 and RGR602_RS26735 and RGR602_RS01185 and RGR602_RS19705) or (RGR602_RS13450 and RGR602_RS22650 and RGR602_RS22905 and RGR602_RS22535 and RGR602_RS03245)

49. Dipeptide transport via ABC system (gly-asn), EC 3.A.1.5.-
   H2O [cytosol] + ATP [cytosol] + gly-asn-L [extracellular space] -> ADP [cytosol] + Phosphate [cytosol] + H+ [cytosol] + gly-asn-L [cytosol]
   Genes: (RGR602_RS23475 and RGR602_RS26885 and RGR602_RS00345 and RGR602_RS22555 and RGR602_RS13470 and RGR602_RS14935 and RGR602_RS22670 and RGR602_RS34510) or (RGR602_RS00975 and RGR602_RS13460 and RGR602_RS24255 and RGR602_RS03255) or (RGR602_RS22550 and RGR602_RS23480 and RGR602_RS28165 and RGR602_RS13465 and RGR602_RS27415 and RGR602_RS14930 and RGR602_RS34515 and RGR602_RS22665 and RGR602_RS25265) or (RGR602_RS28150 and RGR602_RS28305 and RGR602_RS30395 and RGR602_RS03910 and RGR602_RS25250 and RGR602_RS24380 and RGR602_RS23495 and RGR602_RS26735 and RGR602_RS01185 and RGR602_RS19705) or (RGR602_RS13450 and RGR602_RS22650 and RGR602_RS22905 and RGR602_RS22535 and RGR602_RS03245)

50. oligopeptide-transporting ATPase, EC 3.6.3.23, 3.A.1.5.-
   H2O [cytosol] + ATP [cytosol] + Ala-His [extracellular space] -> ADP [cytosol] + Phosphate [cytosol] + H+ [cytosol] + Ala-His [cytosol]
   Genes: (RGR602_RS23475 and RGR602_RS26885 and RGR602_RS00345 and RGR602_RS13470 and RGR602_RS22555 and RGR602_RS14935 and RGR602_RS22670 and RGR602_RS34510) or (RGR602_RS00975 and RGR602_RS03255 and RGR602_RS24255 and RGR602_RS13460) or (RGR602_RS22550 and RGR602_RS23480 and RGR602_RS28165 and RGR602_RS27415 and RGR602_RS13465 and RGR602_RS14930 and RGR602_RS34515 and RGR602_RS22665 and RGR602_RS25265) or (RGR602_RS28150 and RGR602_RS28305 and RGR602_RS30395 and RGR602_RS03910 and RGR602_RS25250 and RGR602_RS23495 and RGR602_RS24380 and RGR602_RS26735 and RGR602_RS01185 and RGR602_RS19705) or (RGR602_RS13450 and RGR602_RS22650 and RGR602_RS22905 and RGR602_RS22535 and RGR602_RS03245)

51. Maltose permease MAL31, EC 2.A.56.-.-
   H+ [extracellular space] + L-Malate [extracellular space] <-> H+ [cytosol] + L-Malate [cytosol]
   Genes: RGR602_RS30415

52. CO2 transporter via diffusion
   CO2 [extracellular space] <-> CO2 [cytosol]

53. transport of 4-hydroxybenzyl alcohol [extraorganism-cytosol](passive)
   4-Hydroxy-benzylalcohol [cytosol] -> 4-Hydroxy-benzylalcohol [extracellular space]

54. Copper transport via ABC system
   H2O [cytosol] + ATP [cytosol] + Cu2+ [extracellular space] -> ADP [cytosol] + Phosphate [cytosol] + Cu2+ [cytosol] + H+ [cytosol]
   Genes: RGR602_RS29115 and RGR602_RS11425 and RGR602_RS16660 and RGR602_RS33235

55. Copper-transporting ATPase, EC 3.6.3.-, 3.6.3.4, 3.A.3.-.-
   H2O [cytosol] + ATP [cytosol] + Cu2+ [cytosol] -> ADP [cytosol] + Phosphate [cytosol] + Cu2+ [extracellular space] + H+ [cytosol]
   Genes: RGR602_RS29115 and RGR602_RS11425 and RGR602_RS16660 and RGR602_RS33235

56. Mg2+-importing ATPase, EC 3.6.3.2, 7.2.2.m
   H2O [cytosol] + ATP [cytosol] + Mg [extracellular space] -> ADP [cytosol] + Phosphate [cytosol] + H+ [cytosol] + Mg [cytosol]

57. magnesium transport in/out via permease (no H+), EC 1.A.35.-.-
   Mg [cytosol] <-> Mg [extracellular space]
   Genes: RGR602_RS14265 and RGR602_RS04550 and RGR602_RS04775

58. EX_pro_L_e
   L-Proline [cytosol] <-> L-Proline [extracellular space]
   Genes: RGR602_RS12580

59. L-proline transport in via proton symport
   H+ [extracellular space] + L-Proline [extracellular space] <-> H+ [cytosol] + L-Proline [cytosol]
   Genes: RGR602_RS12580